One subsystem of EMBL GEMs Geodermatophilus obscurus DSM 43161, a genome-scale metabolic model of Geodermatophilus obscurus DSM 43161: 3 reactions and 5 genes.
The model file names no subsystems; reactions are grouped by the subsystem or pathway that their identifiers have in BiGG, VMH, KEGG or MetaCyc, so a group may be only a fragment of its pathway.

- ATP + Coenzyme A + Hexadecanoate (n-C16:0) => AMP + Palmitoyl-CoA (n-C16:0CoA) + Diphosphate in the cytosol. Fatty acid  CoA ligase  hexadecanoate (EC 6.2.1.3), encoded by WP_075011717.1 or WP_075013135.1 or WP_075013568.1 or WP_075013798.1 or WP_075015798.1.
- ATP + Coenzyme A + Hexadecenoate (n-C16:1) => AMP + Hexadecenoyl-CoA (n-C16:1CoA) + Diphosphate in the cytosol. Fatty acid  CoA ligase  hexadecenoate, encoded by WP_075011717.1 or WP_075013135.1 or WP_075013568.1 or WP_075015798.1.
- ATP + Coenzyme A + Octadecenoate (n-C18:1) => AMP + Octadecenoyl-CoA (n-C18:1CoA) + Diphosphate in the cytosol. Fatty acid  CoA ligase  octadecenoate, encoded by WP_075011717.1 or WP_075013135.1 or WP_075013568.1 or WP_075015798.1.

Genes: WP_075011717.1, WP_075013135.1, WP_075013568.1, WP_075013798.1, WP_075015798.1

Subsystem: Fatty acid activation